One subsystem of Model Exported from COBRA Toolbox (emilpaulitz/PCM), a genome-scale metabolic model of an organism or community that the file does not name: 45 reactions and 13 genes.

1. N6-(1,2-dicarboxyethyl)AMP AMP-lyase (fumarate-forming), EC 4.3.2.2
   adenylo-succinate -> Adenosine 5-monophosphate + Fumarate  (chloroplast)
   Genes: ATAre_2_1G41260 or ATAre_2_4G25890

2. ATP:AMP phosphotransferase, EC 2.7.4.3
   Adenosine 5-triphosphate + Adenosine 5-monophosphate <-> 2 Adenosine 5-diphosphate  (chloroplast)
   Genes: ATAre_2_5G35380

3. ATP:IDP phosphotransferase, EC 2.7.4.6
   Adenosine 5-triphosphate + H+, proton + IDP <-> Adenosine 5-diphosphate + ITP  (chloroplast)
   Genes: ATAre_2_5G61400

4. ATP:UMP phosphotransferase, EC 2.7.4.14, 2.7.4.22
   Adenosine 5-triphosphate + Uridine 5-phosphate <-> Adenosine 5-diphosphate + Uridine diphosphate  (chloroplast)
   Genes: At3g18680

5. ATP:dTDP phosphotransferase, EC 2.7.4.6
   Adenosine 5-triphosphate + H+, proton + dTDP <-> Adenosine 5-diphosphate + dTTP  (chloroplast)
   Genes: At4g11010 or At4g23900 or At5g63310

6. ATP:dCDP phosphotransferase, EC 2.7.4.6
   Adenosine 5-triphosphate + H+, proton + dCDP <-> Adenosine 5-diphosphate + dCTP  (chloroplast)
   Genes: At4g11010 or At4g23900 or At5g63310

7. ATP:dUDP phosphotransferase, EC 2.7.4.6
   Adenosine 5-triphosphate + dUDP <-> Adenosine 5-diphosphate + dUTP  (chloroplast)
   Genes: At4g11010 or At4g23900 or At5g63310

8. ATP:GMP phosphotransferase, EC 2.7.4.8
   Adenosine 5-triphosphate + GMP <-> Adenosine 5-diphosphate + Guanosine diphosphate + 2 H+, proton  (chloroplast)
   Genes: At3g06200
   Note: Imported from aragem model, gpr from Uniprot

9. ATP:CMP phosphotransferase, EC 2.7.4.14, 2.7.4.25
   Adenosine 5-triphosphate + Cytidine 5-monophosphate <-> Adenosine 5-diphosphate + CDP  (chloroplast)
   Note: Imported from aragem model, gpr from Uniprot

10. 2'-deoxyadenosine 5'-diphosphate:oxidized-thioredoxin 2'-oxidoreductase, EC 1.17.4.1
   Adenosine 5-diphosphate + Thioredoxin -> H2O, water + dADP + Thioredoxin disulfide  (chloroplast)
   Note: Evidence and GPR from Uniprot or BRENDA

11. ATP pyrophosphohydrolase, EC 3.1.4.1, 3.6.1.8, 3.6.1.9
   H2O, water + Adenosine 5-triphosphate -> Diphosphate, Pyrophosphate + Adenosine 5-monophosphate + H+, proton  (chloroplast)

12. AMP:diphosphate phospho-D-ribosyltransferase, EC 2.4.2.7
   Diphosphate, Pyrophosphate + Adenosine 5-monophosphate <-> 5-Phosphoribosyl 1-pyrophosphate + Adenine  (chloroplast)
   Genes: At1g27450

13. UMP:diphosphate phospho-alpha-D-ribosyltransferase, EC 2.4.2.9
   Diphosphate, Pyrophosphate + Uridine 5-phosphate <-> Uracil + 5-Phosphoribosyl 1-pyrophosphate  (chloroplast)
   Genes: At3g53900

14. adenosine 5'-monophosphate phosphohydrolase, EC 3.1.3.5
   H2O, water + Adenosine 5-monophosphate -> Orthophosphate + Adenosine  (chloroplast)
   Note: Evidence and GPR from Uniprot or BRENDA

15. ATP:adenosine 5'-phosphotransferase, EC 2.7.1.20
   Adenosine 5-triphosphate + Adenosine -> Adenosine 5-diphosphate + Adenosine 5-monophosphate + H+, proton  (chloroplast)
   Note: Evidence and GPR from Uniprot or BRENDA

16. AMP aminohydrolase, EC 3.5.4.17, 3.5.4.6
   H2O, water + Adenosine 5-monophosphate + H+, proton -> Ammonia + Inosine 5-Monophosphate  (chloroplast)
   Note: Evidence and GPR from Uniprot or BRENDA

17. IMP:NAD+ oxidoreductase, EC 1.1.1.205
   H2O, water + NAD+ + H+, proton + Inosine 5-Monophosphate <-> NADH + Xanthosine 5'-phosphate  (chloroplast)
   Note: Evidence and GPR from Uniprot or BRENDA

18. xanthosine-5'-phosphate:L-glutamine amido-ligase (AMP-forming), EC 6.3.5.2
   H2O, water + Adenosine 5-triphosphate + Glutamine + Xanthosine 5'-phosphate -> Diphosphate, Pyrophosphate + Adenosine 5-monophosphate + Glutamate + 2 H+, proton + GMP  (chloroplast)
   Note: Evidence and GPR from Uniprot or BRENDA

19. ATP:dGDP phosphotransferase, EC 2.7.4.6
   Adenosine 5-triphosphate + H+, proton + dGDP -> Adenosine 5-diphosphate + dGTP  (chloroplast)
   Genes: At4g11010 or At4g23900 or At5g63310

20. ATP:dTMP phosphotransferase, EC 2.7.4.12, 2.7.4.9
   Adenosine 5-triphosphate + H+, proton + dTMP -> Adenosine 5-diphosphate + dTDP  (chloroplast)
   Note: Imported from aragem model, gpr from Uniprot

21. ATP:deoxyuridine 5'-phosphotransferase, EC 2.7.1.145, 2.7.1.21
   Adenosine 5-triphosphate + H+, proton + Deoxyuridine -> Adenosine 5-diphosphate + dUMP  (chloroplast)
   Note: Imported from aragem model, gpr from Uniprot

22. 5,10-methylenetetrahydrofolate,NADPH:dUMP C-methyltransferase, EC 2.1.1.148
   NADPH + H+, proton + 5,10-Methylenetetrahydrofolate + dUMP -> NADP+ + 5,6,7,8-Tetrahydrofolate + dTMP  (chloroplast)
   Note: Evidence and GPR from Uniprot or BRENDA

23. 2'-deoxyguanosine 5'-diphosphate:oxidized-thioredoxin 2'-oxidoreductase, EC 1.17.4.1
   Guanosine diphosphate + 3 H+, proton + Thioredoxin -> H2O, water + dGDP + Thioredoxin disulfide  (chloroplast)
   Note: Evidence and GPR from Uniprot or BRENDA

24. GTP phosphohydrolase, EC 3.6.1.5, 3.6.5.1, 3.6.5.2, 3.6.5.3
   H2O, water + Guanosine triphosphate -> Orthophosphate + Guanosine diphosphate + H+, proton  (chloroplast)
   Note: Imported from aragem model, gpr from Uniprot

25. 2'-deoxycytidine diphosphate:oxidized-thioredoxin 2'-oxidoreductase, EC 1.17.4.1
   3 H+, proton + CDP + Thioredoxin -> H2O, water + dCDP + Thioredoxin disulfide  (chloroplast)
   Note: Evidence and GPR from Uniprot or BRENDA

26. cytidine-5'-monophosphate phosphohydrolase, EC 3.1.3.5, 3.1.3.91
   H2O, water + Cytidine 5-monophosphate -> Orthophosphate + Cytidine  (chloroplast)
   Note: Evidence and GPR from Uniprot or BRENDA

27. ATP:cytidine 5'-phosphotransferase, EC 2.7.1.213, 2.7.1.48
   Adenosine 5-triphosphate + Cytidine -> Adenosine 5-diphosphate + Cytidine 5-monophosphate + H+, proton  (chloroplast)
   Genes: At3g27190 or At5g40870
   Note: Imported from aragem model, gpr from Uniprot

28. dUTP nucleotidohydrolase, EC 3.6.1.23
   H2O, water + H+, proton + dUTP -> Diphosphate, Pyrophosphate + dUMP  (chloroplast)
   Note: Evidence and GPR from Uniprot or BRENDA

29. cytidine aminohydrolase, EC 3.5.4.5
   H2O, water + H+, proton + Cytidine -> Ammonia + Uridine  (chloroplast)
   Note: Evidence and GPR from Uniprot or BRENDA

30. ATP:uridine 5'-phosphotransferase, EC 2.7.1.213, 2.7.1.48
   Adenosine 5-triphosphate + Uridine -> Adenosine 5-diphosphate + H+, proton + Uridine 5-phosphate  (chloroplast)
   Genes: At3g27190 or At5g40870
   Note: Imported from aragem model, gpr from Uniprot

31. UTP:formate 2'-oxidoreductase, EC 1.1.98.6
   Formate + Uridine triphosphate + H+, proton -> H2O, water + CO2, carbon dioxide + dUTP  (chloroplast)
   Note: Evidence and GPR from Uniprot or BRENDA

32. uridine 5'-monophosphate phosphohydrolase, EC 3.1.3.5
   H2O, water + Uridine 5-phosphate -> Orthophosphate + Uridine  (chloroplast)
   Note: Evidence and GPR from Uniprot or BRENDA

33. GTP:uridine 5'-phosphotransferase, EC 2.7.1.48
   Guanosine triphosphate + Uridine -> Guanosine diphosphate + H+, proton + Uridine 5-phosphate  (chloroplast)
   Genes: At3g27190 or At5g40870
   Note: Imported from aragem model, gpr from Uniprot

34. ATP:guanosine 5'-phosphotransferase, EC 2.7.1.73
   Adenosine 5-triphosphate + H+, proton + Guanosine -> Adenosine 5-diphosphate + GMP  (chloroplast)
   Note: Evidence and GPR from Uniprot or BRENDA

35. guanosine 5'-monophosphate phosphohydrolase, EC 3.1.3.5
   H2O, water + GMP -> Orthophosphate + 2 H+, proton + Guanosine  (chloroplast)
   Note: Evidence and GPR from Uniprot or BRENDA

36. deoxycytidine aminohydrolase, EC 3.5.4.5
   H2O, water + H+, proton + Deoxycytidine -> Ammonia + Deoxyuridine  (chloroplast)
   Note: Evidence and GPR from Uniprot or BRENDA

37. dCMP aminohydrolase, EC 3.5.4.12
   H2O, water + H+, proton + dCMP -> Ammonia + dUMP  (chloroplast)
   Note: Evidence and GPR from Uniprot or BRENDA

38. ATP:GDP phosphotransferase, EC 2.7.4.6
   Adenosine 5-triphosphate + Guanosine diphosphate -> Adenosine 5-diphosphate + Guanosine triphosphate  (chloroplast)
   Genes: ATAre_2_5G61400

39. GTP:cytidine 5'-phosphotransferase, EC 2.7.1.48
   Guanosine triphosphate + Cytidine -> Guanosine diphosphate + Cytidine 5-monophosphate + H+, proton  (chloroplast)
   Genes: At3g27190 or At5g40870
   Note: Imported from aragem model, gpr from Uniprot

40. dCTP aminohydrolase, EC 3.5.4.13
   H2O, water + dCTP -> Ammonia + 3 H+, proton + dUTP  (chloroplast)
   Note: Evidence and GPR from Uniprot or BRENDA

41. xanthosine-5'-phosphate:ammonia ligase (AMP-forming), EC 6.3.5.2
   Adenosine 5-triphosphate + Ammonia + Xanthosine 5'-phosphate -> Diphosphate, Pyrophosphate + Adenosine 5-monophosphate + 2 H+, proton + GMP  (chloroplast)
   Note: Evidence and GPR from Uniprot or BRENDA

42. ATP:dADP phosphotransferase, EC 2.7.4.6
   Adenosine 5-triphosphate + dADP -> Adenosine 5-diphosphate + dATP  (chloroplast)
   Genes: ATAre_2_5G61400

43. ATP:CDP phosphotransferase, EC 2.7.4.6
   Adenosine 5-triphosphate + CDP -> Adenosine 5-diphosphate + Cytidine triphosphate  (chloroplast)
   Genes: ATAre_2_5G61400

44. ATP:UDP phosphotransferase, EC 2.7.4.6
   Adenosine 5-triphosphate + Uridine diphosphate -> Adenosine 5-diphosphate + Uridine triphosphate  (chloroplast)
   Genes: ATAre_2_5G61400

45. 2'-deoxyuridine 5'-diphosphate:oxidized-thioredoxin 2'-oxidoreductase, EC 1.17.4.1
   Uridine diphosphate + Thioredoxin -> H2O, water + dUDP + Thioredoxin disulfide  (chloroplast)
   Note: Evidence and GPR from Uniprot or BRENDA

Subsystem: Nucleotide metabolism